AGORA2 Staphylococcus epidermidis VCU071: Transport, extracellular (part 1 of 2)
Organism: Staphylococcus epidermidis VCU071
164 reactions and 135 genes.

1. 2-Oxobutanoate transport via proton symport, reversible (2OBUTt2r)
   2-Oxobutanoate [extracellular space] + proton [extracellular space] <=> 2-Oxobutanoate [cytosol] + proton [cytosol]

2. Acetaldehyde Reversible Transport (ACALDt)
   Acetaldehyde [extracellular space] <=> Acetaldehyde [cytosol]

3. N-Acetyl-D-glucosamine transport via PEP:Pyr PTS (ACGApts), EC 2.7.1.69
   N-acetyl-D-glucosamine [extracellular space] + Phosphoenolpyruvate [cytosol] => N-acetyl-D-glucosamine 6-phosphate(2-) [cytosol] + Pyruvate [cytosol]
   Genes: SEVCU071_RS01280 and SEVCU071_RS01280 and unknown gene and SEVCU071_RS02070

4. R acetoin diffusion (ACTNdiff)
   (R)-Acetoin [extracellular space] <=> (R)-Acetoin [cytosol]

5. acetate transporter (ACtr)
   Acetate [extracellular space] <=> Acetate [cytosol]

6. Adenosine Transport Cnt3 (ADNCNT3tc)
   Adenosine [extracellular space] + proton [extracellular space] <=> Adenosine [cytosol] + proton [cytosol]
   Genes: SEVCU071_RS04315

7. Adenosylcobalamin transport via ABC system (ADOCBLabc)
   Adenosylcobalamin [extracellular space] + ATP [cytosol] + Water [cytosol] => Adenosylcobalamin [cytosol] + ADP [cytosol] + proton [cytosol] + hydrogenphosphate [cytosol]
   Genes: 904325.3.1200_55.peg

8. 2-oxoglutarate reversible transport via symport (AKGt2r)
   2-Oxoglutarate [extracellular space] + proton [extracellular space] <=> 2-Oxoglutarate [cytosol] + proton [cytosol]
   Genes: SEVCU071_RS09665

9. L-alanyl-L-aspartate transport via ABC system (ALAASPabc)
   L-alanyl-L-aspartate [extracellular space] + ATP [cytosol] + Water [cytosol] => ADP [cytosol] + L-alanyl-L-aspartate [cytosol] + proton [cytosol] + hydrogenphosphate [cytosol]
   Genes: SEVCU071_RS02385 or SEVCU071_RS02395 or SEVCU071_RS02390 or SEVCU071_RS09445 or SEVCU071_RS02380

10. L-alanyl-L-glutamine transport via ABC system (ALAGLNabc)
   L-alanyl-L-glutamine [extracellular space] + ATP [cytosol] + Water [cytosol] => ADP [cytosol] + L-alanyl-L-glutamine [cytosol] + proton [cytosol] + hydrogenphosphate [cytosol]
   Genes: SEVCU071_RS02385 or SEVCU071_RS02395 or SEVCU071_RS02390 or SEVCU071_RS09445 or SEVCU071_RS02380

11. L-alanyl-L-glutamate transport via ABC system (ALAGLUabc)
   L-alanyl-L-glutamate [extracellular space] + ATP [cytosol] + Water [cytosol] => ADP [cytosol] + L-alanyl-L-glutamate [cytosol] + proton [cytosol] + hydrogenphosphate [cytosol]
   Genes: SEVCU071_RS02385 or SEVCU071_RS02395 or SEVCU071_RS02390 or SEVCU071_RS09445 or SEVCU071_RS02380

12. L-alanylglycine transport via ABC system (ALAGLYabc)
   L-alanylglycine [extracellular space] + ATP [cytosol] + Water [cytosol] => ADP [cytosol] + L-alanylglycine [cytosol] + proton [cytosol] + hydrogenphosphate [cytosol]
   Genes: SEVCU071_RS02385 or SEVCU071_RS02395 or SEVCU071_RS02390 or SEVCU071_RS09445 or SEVCU071_RS02380

13. L-alanyl-L-histidine transport via ABC system (ALAHISabc)
   L-alanyl-L-histidine [extracellular space] + ATP [cytosol] + Water [cytosol] => ADP [cytosol] + L-alanyl-L-histidine [cytosol] + proton [cytosol] + hydrogenphosphate [cytosol]
   Genes: SEVCU071_RS02385 or SEVCU071_RS02395 or SEVCU071_RS02390 or SEVCU071_RS09445 or SEVCU071_RS02380

14. L-alanyl-L-leucine transport via ABC system (ALALEUabc)
   L-alanyl-L-leucine [extracellular space] + ATP [cytosol] + Water [cytosol] => ADP [cytosol] + L-alanyl-L-leucine [cytosol] + proton [cytosol] + hydrogenphosphate [cytosol]
   Genes: SEVCU071_RS02385 or SEVCU071_RS02395 or SEVCU071_RS02390 or SEVCU071_RS09445 or SEVCU071_RS02380

15. Transport of Alanine via Pat4 (ALAPAT4te)
   L-alanine [extracellular space] <=> L-alanine [cytosol]
   Genes: 904325.3.1085.peg or 904325.3.2106.peg or 904325.3.2182.peg or 904325.3.2183.peg

16. L-alanyl-L-threonine transport via ABC system (ALATHRabc)
   L-alanyl-L-threonine [extracellular space] + ATP [cytosol] + Water [cytosol] => ADP [cytosol] + L-alanyl-L-threonine [cytosol] + proton [cytosol] + hydrogenphosphate [cytosol]
   Genes: SEVCU071_RS02385 or SEVCU071_RS02395 or SEVCU071_RS02390 or SEVCU071_RS09445 or SEVCU071_RS02380

17. L-alanine transport in via proton symport (ALAt2)
   L-alanine [extracellular space] + proton [extracellular space] => L-alanine [cytosol] + proton [cytosol]
   Genes: SEVCU071_RS08530

18. arbutin transport via PEP:Pyr PTS (ARBTpts)
   Arbutin [extracellular space] + Phosphoenolpyruvate [cytosol] => Arbutin 6-phosphate [cytosol] + Pyruvate [cytosol]
   Genes: SEVCU071_RS02070 and unknown genes

19. L-arabinose transport via ABC system (ARBabc), EC 3.6.3.17
   L-arabinose [extracellular space] + ATP [cytosol] + Water [cytosol] => ADP [cytosol] + L-arabinose [cytosol] + proton [cytosol] + hydrogenphosphate [cytosol]
   Genes: SEVCU071_RS08200

20. arsenobetaine transport in via ABC system (ARSENBabc)
   Arsenobetaine [extracellular space] + ATP [cytosol] + Water [cytosol] => ADP [cytosol] + Arsenobetaine [cytosol] + proton [cytosol] + hydrogenphosphate [cytosol]
   Genes: unknown genes and SEVCU071_RS10990

21. arsenobetaine transport in via proton symport (ARSENBt2)
   Arsenobetaine [extracellular space] + proton [extracellular space] <=> Arsenobetaine [cytosol] + proton [cytosol]
   Genes: SEVCU071_RS08565 or SEVCU071_RS09695

22. arsenite transport via diffusion (ASO3t)
   arsenite [extracellular space] <=> arsenite [cytosol]
   Genes: WP_032603779.1 or (SEVCU071_RS09155 or SEVCU071_RS04830)

23. Arsenate transport via permease (ASO4t)
   arsenate [extracellular space] <=> arsenate [cytosol]
   Genes: WP_032603779.1 or (SEVCU071_RS04830 or SEVCU071_RS09155)

24. L-aspartate reversible transport via proton symport (ASPt2r)
   L-aspartate [extracellular space] + proton [extracellular space] <=> L-aspartate [cytosol] + proton [cytosol]

25. Biotin transport via ABC system (BTNabc)
   ATP [cytosol] + Biotin [extracellular space] + Water [cytosol] => ADP [cytosol] + Biotin [cytosol] + proton [cytosol] + hydrogenphosphate [cytosol]
   Genes: 904325.3.938_16.peg

26. Benzamide transport via proton symport (BZAMt2r)
   Benzamide [extracellular space] + proton [extracellular space] <=> Benzamide [cytosol] + proton [cytosol]

27. beta-glucuronidase reaction product export Benzoate (BZte)
   benzoate [cytosol] => benzoate [extracellular space]

28. Calcium transport via proton antiport, irreversible (CAt4i)
   calcium(2+) [extracellular space] + proton [cytosol] => calcium(2+) [cytosol] + proton [extracellular space]

29. cadmium transport out via ABC system (CD2abc1), EC 3.6.3.3, 3.6.3.46
   ATP [cytosol] + Cadmium [cytosol] + Water [cytosol] => ADP [cytosol] + Cadmium [extracellular space] + proton [cytosol] + hydrogenphosphate [cytosol]
   Genes: SEVCU071_RS09135

30. L-cysteinylglycine transport via ABC system (CGLYabc)
   ATP [cytosol] + L-cysteinylglycine [extracellular space] + Water [cytosol] => ADP [cytosol] + L-cysteinylglycine [cytosol] + proton [cytosol] + hydrogenphosphate [cytosol]
   Genes: SEVCU071_RS02385 or SEVCU071_RS02395 or SEVCU071_RS02390 or SEVCU071_RS09445 or SEVCU071_RS02380

31. choline transport via ABC system (CHLabc)
   ATP [cytosol] + Choline [extracellular space] + Water [cytosol] => ADP [cytosol] + Choline [cytosol] + proton [cytosol] + hydrogenphosphate [cytosol]
   Genes: ((SEVCU071_RS09515 or SEVCU071_RS00370) and (SEVCU071_RS00385 or SEVCU071_RS09530) and (SEVCU071_RS00375 or SEVCU071_RS09520) and (SEVCU071_RS00380 or SEVCU071_RS09525)) or SEVCU071_RS10995

32. choline transport via proton symport, reversible (CHLt2r)
   Choline [extracellular space] + proton [extracellular space] <=> Choline [cytosol] + proton [cytosol]
   Genes: SEVCU071_RS05450

33. Choline ABC transport (CHOLabc)
   ATP [cytosol] + Choline sulfate [extracellular space] + Water [cytosol] => ADP [cytosol] + Choline sulfate [cytosol] + proton [cytosol] + hydrogenphosphate [cytosol]
   Genes: (SEVCU071_RS00385 or SEVCU071_RS09530) and (SEVCU071_RS00370 or SEVCU071_RS09515) and (SEVCU071_RS00375 or SEVCU071_RS09520) and (SEVCU071_RS00380 or SEVCU071_RS09525)

34. CO2 Transporter via Diffusion (CO2t)
   Carbon dioxide [extracellular space] <=> Carbon dioxide [cytosol]

35. cobalt transport in/out via permease (no H+) (COBALTt5)
   Co2+ [cytosol] <=> Co2+ [extracellular space]
   Genes: SEVCU071_RS02870 or SEVCU071_RS02725

36. L-carnitine transport via ABC system (CRNabc)
   ATP [cytosol] + L-Carnitine [extracellular space] + Water [cytosol] => ADP [cytosol] + L-Carnitine [cytosol] + proton [cytosol] + hydrogenphosphate [cytosol]
   Genes: (SEVCU071_RS00385 or SEVCU071_RS09530) and (SEVCU071_RS00370 or SEVCU071_RS09515) and (SEVCU071_RS00375 or SEVCU071_RS09520) and (SEVCU071_RS00380 or SEVCU071_RS09525)

37. Crotono-betaine ABC transport (CTBTabc)
   ATP [cytosol] + crotonobetaine [extracellular space] + Water [cytosol] => ADP [cytosol] + crotonobetaine [cytosol] + proton [cytosol] + hydrogenphosphate [cytosol]
   Genes: unknown gene and SEVCU071_RS10990 and unknown gene

38. L-cysteine reversible transport via proton symport (CYSt2r)
   L-cysteine [extracellular space] + proton [extracellular space] <=> L-cysteine [cytosol] + proton [cytosol]

39. Cytidine Transport in via Proton Symport, Reversible (CYTDt2r)
   Cytidine [extracellular space] + proton [extracellular space] <=> Cytidine [cytosol] + proton [cytosol]
   Genes: SEVCU071_RS04315

40. diacetyl transport out via proton antiport (DACTt3)
   Diacetyl [cytosol] + proton [extracellular space] => Diacetyl [extracellular space] + proton [cytosol]

41. deoxyadenosine transport in via proton symport reversible (DADNt2r)
   2-deoxyadenosine [extracellular space] + proton [extracellular space] <=> 2-deoxyadenosine [cytosol] + proton [cytosol]
   Genes: SEVCU071_RS04315 and unknown gene

42. D-Alanine Transport via Proton Symport (DALAt2r)
   D-alanine [extracellular space] + proton [extracellular space] <=> D-alanine [cytosol] + proton [cytosol]
   Genes: (SEVCU071_RS00810 or SEVCU071_RS05785) or SEVCU071_RS08530 or ((SEVCU071_RS00810 or SEVCU071_RS05785) and unknown gene)

43. deoxycytidine transport in via proton symport reversible (DCYTt2r)
   Deoxycytidine [extracellular space] + proton [extracellular space] <=> Deoxycytidine [cytosol] + proton [cytosol]
   Genes: SEVCU071_RS04315

44. Dextrin uptake via ABC transporter (DEXTRINabc)
   ATP [cytosol] + Dextrin [extracellular space] + Water [cytosol] => ADP [cytosol] + Dextrin [cytosol] + proton [cytosol] + hydrogenphosphate [cytosol]

45. Gemcitabine (2,2-difluorodeoxycytidine) Purine nucleoside ABC transporter (DFDCYTDabc)
   ATP [cytosol] + Gemcitabine [extracellular space] + Water [cytosol] => ADP [cytosol] + Gemcitabine [cytosol] + proton [cytosol] + hydrogenphosphate [cytosol]

46. 2,2-Difluorodeoxyuridine export (DFDURIte)
   2,2-Difluorodeoxyuridine [cytosol] => 2,2-Difluorodeoxyuridine [extracellular space]

47. deoxyguanosine transport in via proton symport (DGSNt2)
   Deoxyguanosine [extracellular space] + proton [extracellular space] => Deoxyguanosine [cytosol] + proton [cytosol]
   Genes: SEVCU071_RS04315

48. deoxyinosine transport in via proton symport (DINSt2)
   Deoxyinosine [extracellular space] + proton [extracellular space] => Deoxyinosine [cytosol] + proton [cytosol]
   Genes: SEVCU071_RS04315

49. Deoxyribose transport via ABC system (DRIBabc)
   ATP [cytosol] + 2-deoxy-D-ribose [extracellular space] + Water [cytosol] => ADP [cytosol] + 2-deoxy-D-ribose [cytosol] + proton [cytosol] + hydrogenphosphate [cytosol]
   Genes: unknown genes and SEVCU071_RS00060

50. d_Serine transport via proton symport (DSERt2r)
   proton [extracellular space] + D-serine [extracellular space] <=> proton [cytosol] + D-serine [cytosol]
   Genes: SEVCU071_RS05785 or SEVCU071_RS00810

51. deoxyuridine transport in via proton symport (DURIt2)
   Deoxyuridine [extracellular space] + proton [extracellular space] => Deoxyuridine [cytosol] + proton [cytosol]
   Genes: SEVCU071_RS04315

52. D-Lactate Transport via Proton Symport (D_LACt2)
   proton [extracellular space] + D-lactate [extracellular space] <=> proton [cytosol] + D-lactate [cytosol]

53. ethanol reversible transport via proton symport (ETOHt2r)
   Ethanol [extracellular space] + proton [extracellular space] <=> Ethanol [cytosol] + proton [cytosol]

54. iron (II) transport via ABC system (FE2abc)
   ATP [cytosol] + Fe2+ [extracellular space] + Water [cytosol] => ADP [cytosol] + Fe2+ [cytosol] + proton [cytosol] + hydrogenphosphate [cytosol]
   Genes: SEVCU071_RS09370 or (SEVCU071_RS10120 or WP_002473302.1)

55. iron (III) transport via ABC system (FE3abc), EC 3.6.3.30
   ATP [cytosol] + Fe3+ [extracellular space] + Water [cytosol] => ADP [cytosol] + Fe3+ [cytosol] + proton [cytosol] + hydrogenphosphate [cytosol]

56. Ferrichrome transport via ABC module (FECRMabc)
   ATP [cytosol] + Ferrichrome [extracellular space] + Water [cytosol] => ADP [cytosol] + Ferrichrome [cytosol] + proton [cytosol] + hydrogenphosphate [cytosol]
   Genes: ((SEVCU071_RS06080 or SEVCU071_RS06075) and SEVCU071_RS06070 and (SEVCU071_RS08430 or SEVCU071_RS06065)) or (SEVCU071_RS05295 and SEVCU071_RS05290) or SEVCU071_RS05285

57. iron (III) dicitrate transport via ABC system (FEDCabc)
   ATP [cytosol] + 2 Citrate [extracellular space] + Fe3+ [extracellular space] + Water [cytosol] => ADP [cytosol] + 2 Citrate [cytosol] + Fe3+ [cytosol] + proton [cytosol] + hydrogenphosphate [cytosol]
   Genes: SEVCU071_RS03030

58. formate transport in via proton symport (FORt2r)
   Formate [extracellular space] + proton [extracellular space] <=> Formate [cytosol] + proton [cytosol]
   Genes: SEVCU071_RS03535

59. D-fructose transport via PEP:Pyr PTS (FRUpts)
   D-Fructose [extracellular space] + Phosphoenolpyruvate [cytosol] => D-Fructose 1-phosphate [cytosol] + Pyruvate [cytosol]
   Genes: SEVCU071_RS02070 and SEVCU071_RS03435 and SEVCU071_RS03435 and SEVCU071_RS03435 and unknown gene

60. Galactitol transport via PEP:Pyr PTS (GALTpts)
   galactitol [extracellular space] + Phosphoenolpyruvate [cytosol] => Galactitol 1-phosphate [cytosol] + Pyruvate [cytosol]
   Genes: unknown genes and SEVCU071_RS02070 and unknown gene

61. D-glucosamine transport via PEP:Pyr PTS (GAMpts)
   D-Glucosamine [extracellular space] + Phosphoenolpyruvate [cytosol] => D-Glucosamine 6-phosphate [cytosol] + Pyruvate [cytosol]
   Genes: SEVCU071_RS02070 and unknown gene

62. gbbtn[c] ABC transport (GBBTNabc)
   ATP [cytosol] + gamma-butyrobetaine [extracellular space] + Water [cytosol] => ADP [cytosol] + gamma-butyrobetaine [cytosol] + proton [cytosol] + hydrogenphosphate [cytosol]
   Genes: unknown gene and SEVCU071_RS10990 and unknown gene

63. Glycoaldehydye reversible transport (GCALDt)
   glycolaldehyde [extracellular space] <=> glycolaldehyde [cytosol]

64. D-gluconate transport via proton symport, reversible (GLCNt2r)
   D-gluconate [extracellular space] + proton [extracellular space] <=> D-gluconate [cytosol] + proton [cytosol]
   Genes: SEVCU071_RS00245

65. D-glucose transport via ABC system (GLCabc), EC 3.6.3.17
   ATP [cytosol] + D-glucose [extracellular space] + Water [cytosol] => ADP [cytosol] + D-glucose [cytosol] + proton [cytosol] + hydrogenphosphate [cytosol]
   Genes: SEVCU071_RS08200

66. D-glucose transport via PEP:Pyr PTS (GLCpts)
   D-glucose [extracellular space] + Phosphoenolpyruvate [cytosol] => D-Glucose 6-phosphate [cytosol] + Pyruvate [cytosol]
   Genes: ((SEVCU071_RS08170 or SEVCU071_RS10060) and SEVCU071_RS10060 and SEVCU071_RS10060) or (unknown gene and (SEVCU071_RS08170 or SEVCU071_RS10060) and SEVCU071_RS02070 and SEVCU071_RS10060 and SEVCU071_RS10060)

67. L-glutamate transport via ABC system (GLUabc), EC 3.6.3.21
   ATP [cytosol] + L-glutamate [extracellular space] + Water [cytosol] => ADP [cytosol] + L-glutamate [cytosol] + proton [cytosol] + hydrogenphosphate [cytosol]
   Genes: SEVCU071_RS01935

68. Na+/glutamate symport (reversible) (GLUt4r)
   L-glutamate [extracellular space] + Sodium [extracellular space] <=> L-glutamate [cytosol] + Sodium [cytosol]
   Genes: SEVCU071_RS02715

69. Glycyl-L-asparagine transport via ABC system (GLYASNabc)
   ATP [cytosol] + Glycyl-L-asparagine [extracellular space] + Water [cytosol] => ADP [cytosol] + Glycyl-L-asparagine [cytosol] + proton [cytosol] + hydrogenphosphate [cytosol]
   Genes: SEVCU071_RS02385 or SEVCU071_RS02395 or SEVCU071_RS02390 or SEVCU071_RS09445 or SEVCU071_RS02380

70. Glycyl-L-aspartate transport via ABC system (GLYASPabc)
   ATP [cytosol] + Glycyl-L-aspartate [extracellular space] + Water [cytosol] => ADP [cytosol] + Glycyl-L-aspartate [cytosol] + proton [cytosol] + hydrogenphosphate [cytosol]
   Genes: SEVCU071_RS02385 or SEVCU071_RS02395 or SEVCU071_RS02390 or SEVCU071_RS09445 or SEVCU071_RS02380

71. Glycine betaine transport via ABC system (GLYBabc)
   ATP [cytosol] + glycine betaine [extracellular space] + Water [cytosol] => ADP [cytosol] + glycine betaine [cytosol] + proton [cytosol] + hydrogenphosphate [cytosol]
   Genes: unknown genes and SEVCU071_RS10990) or SEVCU071_RS10990

72. Glycine betaine transport via proton symport, reversible (GLYBt2r)
   glycine betaine [extracellular space] + proton [extracellular space] <=> glycine betaine [cytosol] + proton [cytosol]
   Genes: SEVCU071_RS09695 or SEVCU071_RS08565

73. glycerol-3-phosphate transport in via proton symport irreversible (GLYC3Pti)
   Glycerol 3-phosphate [extracellular space] + proton [extracellular space] => Glycerol 3-phosphate [cytosol] + proton [cytosol]
   Genes: WP_002474844.1 or SEVCU071_RS00230

74. Gly-Cys ABC transporter (GLYCYSabc)
   ATP [cytosol] + Gly-Cys [extracellular space] + Water [cytosol] => ADP [cytosol] + Gly-Cys [cytosol] + proton [cytosol] + hydrogenphosphate [cytosol]
   Genes: SEVCU071_RS02385 or SEVCU071_RS02395 or SEVCU071_RS02390 or SEVCU071_RS09445 or SEVCU071_RS02380

75. Glycerol Transport via Channel (GLYCt)
   Glycerol [cytosol] <=> Glycerol [extracellular space]
   Genes: SEVCU071_RS08785

76. Glycyl-L-glutamine transport via ABC system (GLYGLNabc)
   ATP [cytosol] + Glycyl-L-glutamine [extracellular space] + Water [cytosol] => ADP [cytosol] + Glycyl-L-glutamine [cytosol] + proton [cytosol] + hydrogenphosphate [cytosol]
   Genes: SEVCU071_RS02385 or SEVCU071_RS02395 or SEVCU071_RS02390 or SEVCU071_RS09445 or SEVCU071_RS02380

77. Glycyl-L-glutamate transport via ABC system (GLYGLUabc)
   ATP [cytosol] + Glycyl-L-glutamate [extracellular space] + Water [cytosol] => ADP [cytosol] + Glycyl-L-glutamate [cytosol] + proton [cytosol] + hydrogenphosphate [cytosol]
   Genes: SEVCU071_RS02385 or SEVCU071_RS02395 or SEVCU071_RS02390 or SEVCU071_RS09445 or SEVCU071_RS02380

78. Transport of Glycylleucine by the Apical Pept1 Amino Acid Transporters (GLYLEUPEPT1tc)
   Glycylleucine [extracellular space] + proton [extracellular space] => Glycylleucine [cytosol] + proton [cytosol]
   Genes: SEVCU071_RS02385 or SEVCU071_RS02395 or SEVCU071_RS02390 or SEVCU071_RS09445 or SEVCU071_RS02380

79. Glycyl-L-methionine transport via ABC system (GLYMETabc)
   ATP [cytosol] + Glycyl-L-methionine [extracellular space] + Water [cytosol] => ADP [cytosol] + Glycyl-L-methionine [cytosol] + proton [cytosol] + hydrogenphosphate [cytosol]
   Genes: SEVCU071_RS02385 or SEVCU071_RS02395 or SEVCU071_RS02390 or SEVCU071_RS09445 or SEVCU071_RS02380